1299998.0 (lanl/friendlyNets): Peptidoglycan biosynthesis
Organism: Tractidigestivibacter scatoligenes
7 reactions and 5 genes.
The model file names no subsystems; reactions are grouped by the subsystem or pathway that their identifiers have in BiGG, VMH, KEGG or MetaCyc, so a group may be only a fragment of its pathway.

- Ala-Ala + UDP-N-acetylmuramoyl-L-alanyl-gamma-D-glutamyl-L-lysine + ATP → ADP + Phosphate + H+ + UDPMurAc(oyl-L-Ala-D-gamma-Glu-L-Lys-D-Ala-D-Ala) in the cytosol. UDP-N-acetylmuramoyl-L-alanyl-D-glutamyl-L-lysine:alanyl-D-alanine (EC 6.3.2.10), encoded by WP_059055727.1.
- Undecaprenylphosphate + UDPMurAc(oyl-L-Ala-D-gamma-Glu-L-Lys-D-Ala-D-Ala) ⇌ MurAc(oyl-L-Ala-D-gamma-Glu-L-Lys-D-Ala-D-Ala)-diphospho- undecaprenol + UMP in the cytosol. UDPMurAc(oyl-L-Ala-D-gamma-Glu-L-Lys-D-Ala-D-Ala):undecaprenyl-phosphate phospho-N-acetylmuramoyl-pentapeptide-transferase (EC 2.7.8.13), encoded by WP_059055831.1.
- UDP-N-acetylmuramoyl-L-alanyl-D-glutamyl-6-carboxy-L-lysyl-D-alanyl- D-alanine + Undecaprenylphosphate ⇌ UMP + Undecaprenyl-diphospho-N-acetylmuramoyl-L-alanyl-D-glutamyl-meso-2-6-diaminopimeloyl-D-alanyl-D-alanine in the cytosol. UDP-N-acetylmuramoyl-L-alanyl-gamma-D-glutamyl-meso-2,6-diaminopimeloyl-D-alanyl-D-alanine:undecaprenyl-phosphate phospho-N-acetylmuramoyl-pentapeptide-transferase (EC 2.7.8.13), encoded by WP_059055831.1.
- UDP-N-acetylglucosamine + Undecaprenyl-diphospho-N-acetylmuramoyl-L-alanyl-D-glutamyl-meso-2-6-diaminopimeloyl-D-alanyl-D-alanine ⇌ UDP + Undecaprenyl-diphospho-N-acetylmuramoyl--N-acetylglucosamine-L-ala-D-glu-meso-2-6-diaminopimeloyl-D-ala-D-ala in the cytosol. UDP-N-acetyl-D-glucosamine:undecaprenyl-diphospho-N-acetylmuramoyl-L-alanyl-gamma-D-glutamyl-meso-2,6-diaminopimeloyl-D-alanyl-D-alanine 4-beta-N-acetylglucosaminlytransferase (EC 2.4.1.227), encoded by WP_235810833.1.
- UDP-N-acetylglucosamine + MurAc(oyl-L-Ala-D-gamma-Glu-L-Lys-D-Ala-D-Ala)-diphospho- undecaprenol ⇌ UDP + Undecaprenyl-diphospho-N-acetylmuramoyl-(N-acetylglucosamine)-L-alanyl-gamma-D-glutamyl-L-lysyl-D-alanyl-D-alanine in the cytosol. UDP-N-acetyl-D-glucosamine:N-acetyl-alpha-D-muramyl(oyl-L-Ala-gamma-D-Glu-L-Lys-D-Ala-D-Ala)-diphosphoundecaprenol 4-beta-N-acetylglucosaminlytransferase (EC 2.4.1.227), encoded by WP_235810833.1.
- Undecaprenyl-diphospho-N-acetylmuramoyl-(N-acetylglucosamine)-L-alanyl-gamma-D-glutamyl-L-lysyl-D-alanyl-D-alanine + ATP + NH3 → Undecaprenyl-diphospho-N-acetylmuramoyl-(N-acetylglucosamine)-L-alanyl-D-isoglutaminyl-L-lysyl-D-alanyl-D-alanine + ADP + Phosphate + H+ in the cytosol. Undecaprenyl-diphospho-N-acetylmuramoyl-(N-acetylglucosamine)-L-alanyl-gamma-D-glutamyl-L-lysyl-D-alanyl-D-alanine:ammonia ligase (ADP-forming) (EC 6.3.5.-), encoded by WP_059055275.1.
- H2O + Bactoprenyl diphosphate → Phosphate + 2 H+ + Undecaprenylphosphate in the cytosol. Undecaprenyl-diphosphate phosphohydrolase (EC 3.6.1.27), encoded by WP_059055151.1.